Atrazine degradation in Lactobacillus taiwanensis
Subsystem of Lactobacillus taiwanensis strain 103n (Tjmoutinho/Lactobacillus), a genome-scale metabolic model of Lactobacillus taiwanensis. It holds 4 reactions and 3 genes.
The model file names no subsystems; reactions are grouped by the subsystem or pathway that their identifiers have in BiGG, VMH, KEGG or MetaCyc, so a group may be only a fragment of its pathway.

1. rxn04779, EC 3.5.4.-
   H2O + H+ + Cyromazine <-> NH3 + N-Cyclopropylammeline  (cytosol)
   Genes: 508451_._24_._peg_._1319

2. rxn04780, EC 3.5.4.-
   H2O + H+ + N-Cyclopropylammeline <-> NH3 + N-Cyclopropylammelide  (cytosol)
   Genes: 508451_._24_._peg_._1319

3. rxn04781, EC 3.5.4.-
   H2O + H+ + N-Cyclopropylammelide <-> Cyanuric acid + Cyclopropylamine  (cytosol)
   Genes: 508451_._24_._peg_._1319

4. biuret amidohydrolase, EC 3.5.1.84
   H2O + Biuret <-> NH3 + Allophanate  (cytosol)
   Genes: 508451_._24_._peg_._1712 or 508451_._24_._peg_._807